# Phosphatidylcholine Biosynthesis PC(24:0/18:2(9Z,12Z)) (SMP0150488, PW152157)

Organism: Bos taurus
Category: Metabolite Pathway / Metabolic
Propagated by homology from SMP0015006

## Summary
Phosphatidylcholines (PC) are a class of phospholipids that incorporate a phosphocholine headgroup into a diacylglycerol backbone. They are the most abundant phospholipid in eukaryotic cell membranes and has both structural and signalling roles. In eukaryotes, there exist two phosphatidylcholine biosynthesis pathways: the Kennedy pathway and the methylation pathway. The Kennedy pathway begins with the direct phosphorylation of free choline into phosphocholine followed by conversion into CDP-choline and subsequently phosphatidylcholine. It is the major synthesis route in animals. The methylation pathway involves the 3 successive methylations of phosphatidylethanolamine to form phosphatidylcholine. The first reaction of the Kennedy pathway involves the cytosol-localized enzyme choline/ethanolamine kinase catalyzing the conversion of choline into phosphocholine. Second, choline-phosphate cytidylyltransferase, localized to the endoplasmic reticulum membrane, catalyzes the conversion of phosphocholine to CDP-choline. Last, choline/ethanolaminephosphotransferase catalyzes phosphatidylcholine biosynthesis from CDP-choline. It requires either magnesium or manganese ions as cofactors. A parallel Kennedy pathway forms phosphatidylethanolamine from ethanolamine - the only difference being a different enzyme, ethanolamine-phosphate cytidylyltransferase, catalyzing the second step. Phosphatidylethanolamine is also synthesized from phosphatidylserine in the mitochondrial membrane by phosphatidylserine decarboxylase. Phosphatidylethanolamine funnels into the methylation pathway in which phosphatidylethanolamine N-methyltransferase (PEMT) then catalyzes three sequential N-methylation steps to convert phosphatidylethanolamine to phosphatidylcholine. PEMT uses S-adenosyl-L-methionine as a methyl donor.

## Reactions among these elements
1. Ethanolamine + Adenosine triphosphate => O-Phosphoethanolamine + Adenosine diphosphate + Hydrogen Ion; catalyst: Choline/ethanolamine kinase
2. Cytidine triphosphate + O-Phosphoethanolamine => Pyrophosphate + CDP-ethanolamine; catalyst: Ethanolamine-phosphate cytidylyltransferase (PCYT2)
3. CDP-ethanolamine + DG(24:0/18:2(9Z,12Z)/0:0) => Cytidine monophosphate + PE(24:0/18:2(9Z,12Z)); catalyst: Choline/ethanolaminephosphotransferase
4. S-Adenosylmethionine + PE(24:0/18:2(9Z,12Z)) => S-Adenosylhomocysteine + PE-NMe(24:0/18:2(9Z,12Z)); catalyst: Phosphatidylethanolamine N-methyltransferase
5. PE-NMe(24:0/18:2(9Z,12Z)) + S-Adenosylmethionine => PE-NMe2(24:0/18:2(9Z,12Z)) + S-Adenosylhomocysteine; catalyst: Phosphatidylethanolamine N-methyltransferase
6. S-Adenosylmethionine + PE-NMe2(24:0/18:2(9Z,12Z)) => S-Adenosylhomocysteine + PC(24:0/18:2(9Z,12Z)); catalyst: Phosphatidylethanolamine N-methyltransferase
7. Choline + Adenosine triphosphate => Phosphorylcholine + Adenosine diphosphate; catalyst: Choline/ethanolamine kinase
8. Phosphorylcholine + Cytidine triphosphate + Hydrogen Ion => CDP-Choline + Pyrophosphate; catalyst: Choline-phosphate cytidylyltransferase (PCYT2)
9. CDP-Choline + DG(24:0/18:2(9Z,12Z)/0:0) => Cytidine monophosphate + Hydrogen Ion + PC(24:0/18:2(9Z,12Z)); catalyst: Choline/ethanolaminephosphotransferase
10. Phosphorylcholine => CDP-Choline; catalyst: Choline-phosphate cytidylyltransferase A (PCYT2)
11. PS(24:0/18:2(9Z,12Z)) => PE(24:0/18:2(9Z,12Z)) + Carbon dioxide; catalyst: Phosphatidylserine decarboxylase

## Proteins
Ethanolamine-phosphate cytidylyltransferase (PCYT2, Q5EA75); Phosphatidylethanolamine N-methyltransferase (PEMT, Q7YRH6); Choline-phosphate cytidylyltransferase; Choline/ethanolamine kinase; Choline/EthanolaminePhosphoTransferase

## Genes in the diagram
CHKA, CHPT1

## Metabolites
Adenosine diphosphate; Adenosine triphosphate; Carbon dioxide; CDP-Choline; CDP-ethanolamine; Choline; Cytidine monophosphate; Cytidine triphosphate; DG(24:0/18:2(9Z,12Z)/0:0); Ethanolamine; Hydrogen Ion; O-Phosphoethanolamine; PC(24:0/18:2(9Z,12Z)); PE(24:0/18:2(9Z,12Z)); PE-NMe(24:0/18:2(9Z,12Z)); PE-NMe2(24:0/18:2(9Z,12Z)); Phosphorylcholine; PS(24:0/18:2(9Z,12Z)); Pyrophosphate; S-Adenosylhomocysteine; S-Adenosylmethionine

## References
PMID 16305752, PMID 19393038, PMID 6859873